One subsystem of Path2Models BMID000000140953, a genome-scale metabolic model of Ralstonia solanacearum CFBP2957: 2 reactions and 2 genes.
The model assigns no subsystems; reactions are grouped by the KEGG pathway of their KEGG reaction, so a group may be only a fragment of its pathway. Arrows are two-way because the pipeline did not curate directions.

- H(+) + D-alanyl-D-alanine + ADP + phosphate <=> 2 D-alanine zwitterion + ATP in the intracellular. D-alanine:D-alanine ligase (ADP-forming) (EC 6.3.2.4), encoded by RCFBP_10618.
- D-alanine zwitterion <=> L-alanine zwitterion in the intracellular. alanine racemase (EC 5.1.1.1), encoded by RCFBP_20060.

Subsystem: D-Alanine metabolism